Generated by homology with MetaCyc database (JunGeng/Microbiota-D3): putrescine biosynthesis II
Organism: Akkermansia muciniphila
3 reactions and 3 genes.

1. arginine decarboxylase;arginine decarboxylase, degradative;pyruvoyl-dependent arginine decarboxylase;arginine decarboxylase, biosynthetic, EC 4.1.1.19
   L-arginine + H+ <=> agmatine + CO2  (system)
   Genes: speA [WP_012420692.1]

2. agmatine deaminase;agmatine iminohydrolase;agmatine deiminase, EC 3.5.3.12
   agmatine + H2O => ammonium + N-carbamoylputrescine  (system)
   Genes: WP_012419177.1

3. N-carbamoylputrescine amidohydrolase;N-carbamolyputrescine amidohydrolase, EC 3.5.1.53
   N-carbamoylputrescine + 2 H+ + H2O => ammonium + CO2 + putrescine  (system)
   Genes: WP_012421141.1